Pathway: Sphingolipid metabolism - Amycolatopsis mediterranei U32
KEGG pathway amd00600
Organism: Amycolatopsis mediterranei U32 (Prokaryotes > Bacteria > Actinomycetota > Amycolatopsis)
Projected from a reference pathway through KEGG orthologs, so not all of it need apply to this organism.
Class: Metabolism > Lipid metabolism

Reactions
  Sphingosine 1-phosphate => Ethanolamine phosphate. Sphingosine 1-phosphate <=> Ethanolamine phosphate + Hexadecenal (R06516, EC 4.1.2.27). Catalysed by sphinganine-1-phosphate aldolase: AMED_5012.
  Sphinganine 1-phosphate => Ethanolamine phosphate. Sphinganine 1-phosphate <=> Ethanolamine phosphate + Hexadecanal (R02464, EC 4.1.2.27). Catalysed by sphinganine-1-phosphate aldolase: AMED_5012.
  Digalactosylceramide => Galactosylceramide. Digalactosylceramide + H2O <=> Galactosylceramide + D-Galactose (R04019, EC 3.2.1.22). Catalysed by alpha-galactosidase: galA (AMED_3913); alpha-galactosidase: galA (AMED_0853), galA (AMED_1747), galA (AMED_1851), galA (AMED_1923), galA (AMED_3645), galA (AMED_3750), galA (AMED_5042), galA (AMED_6804), galA (AMED_7386), galA (AMED_8989).
  Glucosylceramide => N-Acylsphingosine. Glucosylceramide + H2O <=> D-Glucose + N-Acylsphingosine (R01498, EC 3.2.1.45). Catalysed by glucosylceramidase: srfJ (AMED_8379).
  Lactosylceramide => Glucosylceramide. Lactosylceramide + H2O <=> Glucosylceramide + D-Galactose (R03355, EC 3.2.1.23). Catalysed by beta-galactosidase: lacZ (AMED_3130), lacZ (AMED_4537), lacZ (AMED_4597), lacZ (AMED_5714), lacZ (AMED_7827).
  Gangliotriaosylceramide-II3 sulfate => Lactosylceramide sulfate. Gangliotriaosylceramide-II3 sulfate + H2O <=> Lactosylceramide sulfate + N-Acetyl-D-galactosamine (R12963, EC 3.2.1.52). Catalysed by hexosaminidase: nagZ (AMED_3314), AMED_5066, AMED_6070, AMED_6675, AMED_8265.
  GM4 => Galactosylceramide. Galactosylceramide + N-Acetylneuraminate <=> GM4 + H2O (R04018, EC 3.2.1.18). Catalysed by sialidase-1: neu (AMED_4157).
  Globoside => alpha-D-Galactosyl-(1->4)-beta-D-galactosyl-(1->4)-beta-D-glucosyl-(1<->1)-ceramide. alpha-D-Galactosyl-(1->4)-beta-D-galactosyl-(1->4)-beta-D-glucosyl-(1<->1)-ceramide + N-Acetyl-D-galactosamine <=> Globoside + H2O (R04184, EC 3.2.1.52). Catalysed by hexosaminidase: nagZ, AMED_5066, AMED_6070, AMED_6675, AMED_8265.
  alpha-D-Galactosyl-(1->4)-beta-D-galactosyl-(1->4)-beta-D-glucosyl-(1<->1)-ceramide => Lactosylceramide. alpha-D-Galactosyl-(1->4)-beta-D-galactosyl-(1->4)-beta-D-glucosyl-(1<->1)-ceramide + H2O <=> D-Galactose + Lactosylceramide (R03618, EC 3.2.1.22). Catalysed by alpha-galactosidase: galA; alpha-galactosidase: galA.
  N-Acetyl-D-galactosaminyl-(N-acetylneuraminyl)-D-galactosyl-D-glucosylceramide => GM3. N-Acetyl-D-galactosaminyl-(N-acetylneuraminyl)-D-galactosyl-D-glucosylceramide + H2O <=> GM3 + N-Acetyl-D-galactosamine (R04586, EC 3.2.1.52). Catalysed by hexosaminidase: nagZ, AMED_5066, AMED_6070, AMED_6675, AMED_8265.
  GM3 => Lactosylceramide. Lactosylceramide + N-Acetylneuraminate <=> GM3 + H2O (R03491, EC 3.2.1.18). Catalysed by sialidase-1: neu.
  GA2 => Lactosylceramide. GA2 + H2O <=> Lactosylceramide + N-Acetyl-D-galactosamine (R03492, EC 3.2.1.52). Catalysed by hexosaminidase: nagZ, AMED_5066, AMED_6070, AMED_6675, AMED_8265.
  D-Glucosylsphingosine => Sphingosine. D-Glucosylsphingosine + H2O <=> D-Glucose + Sphingosine (R13178, EC 3.2.1.45). Catalysed by glucosylceramidase: srfJ.

Compounds on the reference map, across all species
L-Serine; Palmitoyl-CoA; N-Acylsphingosine; Sphingosine; Ethanolamine phosphate; Sphingomyelin; Sphinganine; Sphinganine 1-phosphate; Glucosylceramide; Lactosylceramide; Psychosine; Galactosylceramide; 3-Dehydrosphinganine; Ceramide 1-phosphate; D-Glucosylsphingosine; Globoside; Lactosylceramide sulfate; Sphingosyl-phosphocholine; GM3; alpha-D-Galactosyl-(1->4)-beta-D-galactosyl-(1->4)-beta-D-glucosyl-(1<->1)-ceramide; N-Acetyl-D-galactosaminyl-(N-acetylneuraminyl)-D-galactosyl-D-glucosylceramide; D-Galactosyl-N-acetyl-D-galactosaminyl-(N-acetylneuraminyl)-D-galactosyl-D-glucosylceramide; Ceramide 2-aminoethylphosphonate; Ceramide phosphoethanolamine; Sphingosine 1-phosphate; Sulfatide; Digalactosylceramide; Digalactosylceramide sulfate; GM4; GA2; GA1; Dihydroceramide; Phytosphingosine; Phytoceramide; Gangliotriaosylceramide-II3 sulfate

Related pathways
  Glycine, serine and threonine metabolism
